AGORA2 Clostridioides difficile QCD 37x79: Folate metabolism
Organism: Clostridioides difficile QCD 37x79
29 reactions and 37 genes.

reaction | equation | compartment | EC | gene rule | PMID
ADCS: 4-amino-4-deoxychorismate synthase | chorismate + L-glutamine -> 4-amino-4-deoxychorismate + L-glutamate | cytosol | 2.6.1.85 | 479834.4.836_21.peg or 479834.4.837_22.peg | -
ADCL: 4-aminobenzoate synthase | 4-amino-4-deoxychorismate -> 4-Aminobenzoate + proton + Pyruvate | cytosol | 4.1.3.38 | 479834.4.838.peg | -
DHPS: dihydropteroate synthase | 2-Amino-4-hydroxy-6-hydroxymethyl-7,8-dihydropteridine + 4-Aminobenzoate -> Dihydropteroate + Water | cytosol | 2.5.1.15 | WP_009889786.1 | -
DHFS: dihydrofolate synthase | ATP + Dihydropteroate + L-glutamate -> ADP + 7,8-Dihydrofolate + proton + hydrogenphosphate | cytosol | 6.3.2.12 | 479834.4.2796_11_19.peg | -
DHFOR2: dihydrofolate reductase | 7,8-Dihydrofolate + Nicotinamide adenine dinucleotide phosphate <-> Folate + Nicotinamide adenine dinucleotide phosphate - reduced | cytosol | 1.5.1.3 | WP_009887849.1 or KNZ77_RS16830 or WP_009891250.1 or AEC_RS0201980 or AEC_RS0215725 or AEC_RS02000000221335 | -
DHFR: Dihydrofolate Reductase | 7,8-Dihydrofolate + proton + Nicotinamide adenine dinucleotide phosphate - reduced <-> Nicotinamide adenine dinucleotide phosphate + 5,6,7,8-Tetrahydrofolate | cytosol | 1.5.1.3 | 479834.4.1877_12.peg or 479834.4.2353_12.peg or 479834.4.2354_12.peg or 479834.4.841_16.peg or 479834.4.842_16.peg | -
5MTHFGLUNFT: 5-Formyltetrahydrofolate:L-glutamate N-formiminotransferase | 5-formyltetrahydrofolate(2-) + L-glutamate <-> proton + N-Formyl-L-glutamate + 5,6,7,8-Tetrahydrofolate | cytosol | - | WP_009890794.1 or AEC_RS0214525 | -
FPGS_tm: TetrahydrofolateL-glutamate gamma-ligase (ADP-forming) | ATP + L-glutamate + 5,6,7,8-Tetrahydrofolate -> ADP + proton + hydrogenphosphate + Tetrahydrofolyl-[Glu](2) | cytosol | 6.3.2.17 | 479834.4.2796_11_19.peg | -
FTHFL: Formate-Tetrahydrofolate Ligase | ATP + Formate + 5,6,7,8-Tetrahydrofolate -> 10-Formyltetrahydrofolate + ADP + hydrogenphosphate | cytosol | 6.3.2.17 | KNZ77_RS03925 or AEC_RS0205220 | -
FPGS7: Folylpolyglutamate Synthetase (10Fthf) | 10-Formyltetrahydrofolate + ATP + 4 L-glutamate -> 10-formyltetrahydrofolate-[Glu](5) + ADP + 3 Water + proton + hydrogenphosphate | cytosol | 6.3.2.17 | AEC_RS0217915 and AEC_RS0217915 | -
MTHFC: Methenyltetrahydrofolate Cyclohydrolase | Water + 5,10-Methenyltetrahydrofolate <-> 10-Formyltetrahydrofolate + proton | cytosol | 3.5.4.9 | (AEC_RS0205220 or KNZ77_RS03925) or (AEC_RS0205230 and AEC_RS0205230) | -
GLUFORT: Glutamate formiminotransferase (EC 2.1.2.5) @ Glutamate formyltransferase | 5-Formiminotetrahydrofolate + L-glutamate <-> N-Formimidoyl-L-glutamate + proton + 5,6,7,8-Tetrahydrofolate | cytosol | 2.1.2.5 | WP_009890794.1 or AEC_RS0214525 | -
GLYCL: Glycine Cleavage System | Glycine + Nicotinamide adenine dinucleotide + 5,6,7,8-Tetrahydrofolate -> Carbon dioxide + 5,10-Methylenetetrahydrofolate + Nicotinamide adenine dinucleotide - reduced + Ammonium | cytosol | 2.1.2.10 | purN or AEC_RS0202850 | -
METFR: methylenetetrahydrofolate reductase NADPH2 | 5-Methyltetrahydrofolate + Nicotinamide adenine dinucleotide phosphate <-> 2 proton + 5,10-Methylenetetrahydrofolate + Nicotinamide adenine dinucleotide phosphate - reduced | cytosol | 1.5.1.20 | AEC_RS0205240 or WP_003432262.1 | -
MTHFD: Methylenetetrahydrofolate Dehydrogenase (NADP) | 5,10-Methylenetetrahydrofolate + Nicotinamide adenine dinucleotide phosphate <-> 5,10-Methenyltetrahydrofolate + Nicotinamide adenine dinucleotide phosphate - reduced | cytosol | 1.5.1.5 | AEC_RS0205230 and AEC_RS0205230 | -
FOMETR: aminomethyltransferase | 5-formyltetrahydrofolate(2-) + proton <-> Water + 5,10-Methenyltetrahydrofolate | cytosol | - | AEC_RS0202850 or purN | -
FORTHFC: Formiminotetrahydrofolate Cyclodeaminase (Ec 4.3.1.4) | 5-Formiminotetrahydrofolate + 2 proton <-> 5,10-Methenyltetrahydrofolate + Ammonium | cytosol | 3.2.1.18 | AEC_RS0205225 | -
THFHL: rxn03005 | N2-Formyl-N1-(5-phospho-D-ribosyl)glycinamide + 2 proton + 5,6,7,8-Tetrahydrofolate <-> N1-(5-Phospho-D-ribosyl)glycinamide + Water + 5,10-Methenyltetrahydrofolate | cytosol | - | purN or AEC_RS0202850 | -
FOLD3: dihydropteroate synthase | 2-Amino-4-hydroxy-6-hydroxymethyl-7,8-dihydropteridine diphosphate + 4-Aminobenzoate -> Dihydropteroate + Diphosphate | cytosol | 2.5.1.15 | 479834.4.841_16.peg or 479834.4.842_16.peg | -
DAPMDH: Meso-diaminopimelate D-dehydrogenase | meso-2,6-Diaminoheptanedioate + Water + Nicotinamide adenine dinucleotide phosphate <-> proton + L-2-Amino-6-oxopimelate + Nicotinamide adenine dinucleotide phosphate - reduced + Ammonium | cytosol | 1.4.1.16 | 479834.4.1281.peg or 479834.4.1482.peg | -
DNTPPA: Dihydroneopterin triphosphate pyrophosphatase | 7,8-dihydroneopterin 3-triphosphate(4-) + Water -> Dihydroneopterin monophosphate + proton + Diphosphate | cytosol | 3.6.1.- | - | -
DNMPPA: Dihydroneopterin monophosphate dephosphorylase | Dihydroneopterin monophosphate + Water -> Dihydroneopterin + hydrogenphosphate | cytosol | 3.6.1.- | - | -
DHNPA: dihydroneopterin aldolase | Dihydroneopterin -> 2-Amino-4-hydroxy-6-hydroxymethyl-7,8-dihydropteridine + glycolaldehyde | cytosol | 4.1.2.25 | 479834.4.843_7.peg | -
HPPK: 2-amino-4-hydroxy-6-hydroxymethyldihydropteridine diphosphokinase | 2-Amino-4-hydroxy-6-hydroxymethyl-7,8-dihydropteridine + ATP -> 2-Amino-4-hydroxy-6-hydroxymethyl-7,8-dihydropteridine diphosphate + AMP + proton | cytosol | 2.7.6.3 | 479834.4.840_1.peg or 479834.4.844.peg | -
FTHFCL: 5-Formethyltetrahydrofolate Cyclo-Ligase | 5-formyltetrahydrofolate(2-) + ATP -> ADP + 5,10-Methenyltetrahydrofolate + hydrogenphosphate | cytosol | 6.3.3.2 | AEC_RS0219085 or KNZ77_RS17395 | -
r0120: GTP 7, 8-8, 9-Dihydrolase | GTP + Water -> Formamidopyrimidine nucleoside triphosphate | cytosol | 3.5.4.16 | AEC_RS0208595 or (AEC_RS0210890 or WP_009893306.1) | -
r0775: Formamidopyrimidine Nucleoside Triphosphate 7, 8-8, 9-Dihydrolase | Formamidopyrimidine nucleoside triphosphate + Water -> 2,5-Diaminopyrimidine nucleoside triphosphate + Formate + proton | cytosol | 3.5.4.16 | AEC_RS0208595 or (AEC_RS0210890 or WP_009893306.1) | -
r0777: GTP 7, 8-8, 9-Dihydrolase | 2,5-Diaminopyrimidine nucleoside triphosphate -> 2,5-Diamino-6-(5-triphosphoryl-3,4-trihydroxy-2-oxopentyl)- amino-4-oxopyrimidine | cytosol | 3.5.4.16 | AEC_RS0208595 or (AEC_RS0210890 or WP_009893306.1) | -
r0708: 2-Amino-4-Hydroxy-6- (Erythro-1, 2, 3-Trihydroxypropyl) Dihydropteridine Triphosphate 7, 8-8, 9-Dihydrolase | 7,8-dihydroneopterin 3-triphosphate(4-) + Water -> 2,5-Diamino-6-(5-triphosphoryl-3,4-trihydroxy-2-oxopentyl)- amino-4-oxopyrimidine | cytosol | 3.5.4.16 | AEC_RS0208595 or (WP_009893306.1 or AEC_RS0210890) | -

Genes: WP_009890794.1, AEC_RS0214525, 479834.4.838.peg, 479834.4.836_21.peg, 479834.4.837_22.peg, 479834.4.1281.peg, 479834.4.1482.peg, WP_009887849.1, KNZ77_RS16830, WP_009891250.1, AEC_RS0201980, AEC_RS0215725, AEC_RS02000000221335, 479834.4.1877_12.peg, 479834.4.2353_12.peg, 479834.4.2354_12.peg, 479834.4.841_16.peg, 479834.4.842_16.peg, 479834.4.2796_11_19.peg, 479834.4.843_7.peg, WP_009889786.1, AEC_RS0202850, purN, AEC_RS0205225, AEC_RS0217915, AEC_RS0219085, KNZ77_RS17395, KNZ77_RS03925, AEC_RS0205220, 479834.4.840_1.peg, 479834.4.844.peg, AEC_RS0205240, WP_003432262.1, AEC_RS0205230, AEC_RS0208595, AEC_RS0210890, WP_009893306.1